One subsystem of . (ModelSEED/MicrobiomeNotebooks), a genome-scale metabolic model of Blautia sp. KLE 1732: 13 reactions and 8 genes.
The model file names no subsystems; reactions are grouped by the subsystem or pathway that their identifiers have in BiGG, VMH, KEGG or MetaCyc, so a group may be only a fragment of its pathway.

1. dimethyallyl diphosphate:NADP+ oxidoreductase, EC 1.17.1.2
   NADPH + H+ + 1-Hydroxy-2-methyl-2-butenyl 4-diphosphate → H2O + NADP + DMAPP  (cytosol)
   Genes: BOCJFA_09825

2. Isopentenyl-diphosphate delta3-delta2-isomerase, EC 5.3.3.2
   Isopentenyldiphosphate ⇌ DMAPP  (cytosol)
   Genes: BOCJFA_03675

3. Dimethylallyl-diphosphate:isopentenyl-diphosphate, EC 2.5.1.1
   Isopentenyldiphosphate + DMAPP → PPi + H+ + Geranyldiphosphate  (cytosol)

4. Geranyl-diphosphate:isopentenyl-diphosphate geranyltrans-transferase, EC 2.5.1.10
   Isopentenyldiphosphate + Geranyldiphosphate → PPi + H+ + Farnesyldiphosphate  (cytosol)
   Genes: BOCJFA_12145

5. (2E,6E)-farnesyl-diphosphate:isopentenyl-diphosphate farnesyltranstransferase (adding 4 isopentenyl units), EC 2.5.1.30
   4 Isopentenyldiphosphate + Farnesyldiphosphate → 4 PPi + 4 H+ + all-trans-Heptaprenyl diphosphate  (cytosol)
   Genes: BOCJFA_16010

6. trans,trans-Farnesyl-diphosphate:isopentenyl-diphosphate farnesyltranstransferase, EC 2.5.1.29
   Isopentenyldiphosphate + Farnesyldiphosphate → PPi + H+ + Geranylgeranyl diphosphate  (cytosol)

7. 1-Deoxy-D-xylulose-5-phosphate isomeroreductase, EC 1.1.1.267
   NADP + 2-C-methyl-D-erythritol4-phosphate ⇌ NADPH + H+ + 1-deoxy-D-xylulose5-phosphate  (cytosol)
   Genes: BOCJFA_06920

8. 1-hydroxy-2-methyl-2-(E)-butenyl 4-diphosphate reductase (dmpp), EC 1.17.1.2
   NADH + H+ + 1-Hydroxy-2-methyl-2-butenyl 4-diphosphate → H2O + NAD + DMAPP  (cytosol)
   Genes: BOCJFA_09825 or BOCJFA_09825

9. isopentenyl-diphosphate:NAD+ oxidoreductase, EC 1.17.1.2
   NADH + H+ + 1-Hydroxy-2-methyl-2-butenyl 4-diphosphate → H2O + NAD + Isopentenyldiphosphate  (cytosol)
   Genes: BOCJFA_09825

10. CTP: 2-C-Methyl-D-erythritol 4-phosphate cytidylyltransferase, EC 2.7.7.60
   CTP + 2-C-methyl-D-erythritol4-phosphate → PPi + 4--cytidine5-diphospho-2-C-methyl-D-erythritol  (cytosol)
   Genes: BOCJFA_14270

11. ATP:4-(Cytidine 5'-diphospho)-2-C-methyl-D-erythritol 2-phosphotransferase, EC 2.7.1.148
   ATP + 4--cytidine5-diphospho-2-C-methyl-D-erythritol → ADP + H+ + 2-phospho-4--cytidine5-diphospho-2-C-methyl-D-erythritol  (cytosol)
   Genes: BOCJFA_01230

12. 2-Phospho-4-(cytidine 5'-diphospho)-2-C-methyl-D-erythritol CMP-lyase (cyclizing), EC 4.6.1.12
   2-phospho-4--cytidine5-diphospho-2-C-methyl-D-erythritol ⇌ CMP + 2-C-methyl-D-erythritol2-4-cyclodiphosphate  (cytosol)
   Genes: BOCJFA_06580

13. isopentenyl-diphosphate:NAD(P)+ oxidoreductase, EC 1.17.1.2
   NADPH + H+ + 1-Hydroxy-2-methyl-2-butenyl 4-diphosphate → H2O + NADP + Isopentenyldiphosphate  (cytosol)
   Genes: BOCJFA_09825 or BOCJFA_09825

Genes: BOCJFA_09825, BOCJFA_06920, BOCJFA_03675, BOCJFA_06580, BOCJFA_01230, BOCJFA_14270, BOCJFA_12145, BOCJFA_16010

Subsystem: Terpenoid backbone biosynthesis